Lipids in an organism or community that the file does not name
Subsystem of SRR9220693.asm1 (Gibbons-Lab/2021_microbiome_course_data), a genome-scale metabolic model of an organism or community that the file does not name. It holds 4 reactions and 2 genes.
The model file names no subsystems; reactions are grouped by the subsystem or pathway that their identifiers have in BiGG, VMH, KEGG or MetaCyc, so a group may be only a fragment of its pathway.

1. Enoyl CoA hydratase  bacterial (ECOAH2c), EC 4.2.1.17
   2-Methylprop-2-enoyl-CoA + H2O + H+ <-> S 3 Hydroxyisobutyryl CoA C25H38N7O18P3S  (cytosol)

2. 3 hydroxyacyl CoA dehydrogenase  acetoacetyl CoA (HACD1_1), EC 1.1.1.35
   Acetoacetyl-CoA + H+ + NADH <-> S 3 Hydroxybutyryl CoA + NAD+  (cytosol)
   Genes: k141_22_239

3. 3 hydroxyacyl CoA dehydrogenase (HACOADr)
   3-Hydroxy-2-methylpropanoate + NAD+ -> H+ + S Methylmalonate semialdehyde + NADH  (cytosol)
   Genes: k141_22_239

4. B-ketoacyl synthetase (n-C14:0) (KAS2), EC 2.3.1.41
   Acetyl-CoA + 17 H+ + 6 Malonyl CoA + 12 NADPH -> 6 CO2 + 7 CoA + 5 H2O + 12 NADP+ + Tetradecanoate (n-C14:0)  (cytosol)
   Genes: k141_22_317

Genes: k141_22_239, k141_22_317